One subsystem of AGORA2 Bacillus cereus BAG3X2 2, a genome-scale metabolic model of Bacillus cereus BAG3X2 2, version 2.01: 37 reactions and 65 genes.

- H2O + Salicin 6-phosphate -> 2-(Hydroxymethyl)phenol + D-Glucose 6-phosphate in the cytosol. 6-phospho-beta-glucosidase (EC 3.2.1.86), encoded by WP_000760506.1 or IE5_RS25495 or WP_000145762.1 or IE5_RS28320.
- D-Glucose 6-phosphate <-> beta-D-glucose 6-phosphate in the cytosol. alpha-D-Glucose 6-phosphate ketol-isomerase (EC 5.3.1.9), encoded by IE5_RS24070 or WP_000103658.1.
- beta-D-glucose 6-phosphate <-> D-Fructose 6-phosphate in the cytosol. beta-D-Glucose 6-phosphate ketol-isomerase (EC 5.3.1.9), encoded by IE5_RS24070 or WP_000103658.1.
- ATP + D-Fructose 6-phosphate -> ADP + D-Fructose 1,6-bisphosphate + H+ in the cytosol. Phosphofructokinase (EC 2.7.1.11), encoded by 1053184.3.4495_22.peg.
- D-Fructose 1,6-bisphosphate <-> Dihydroxyacetone phosphate + Glyceraldehyde 3-phosphate in the cytosol. Fructose-Bisphosphate Aldolase (EC 4.1.2.13), encoded by 1053184.3.5212_5.peg.
- Dihydroxyacetone phosphate <-> Glyceraldehyde 3-phosphate in the cytosol. Triose-Phosphate Isomerase (EC 5.3.1.1), encoded by 1053184.3.5002_45.peg.
- Glyceraldehyde 3-phosphate + H2O + NADP+ -> 3-Phospho-D-glycerate + 2 H+ + NADPH in the cytosol. glyceraldehyde-3-phosphate dehydrogenase (NADP+) irreversible, encoded by IE5_RS03915.
- 3-Phospho-D-glycerate + ATP <-> 3-Phospho-D-glyceroyl phosphate + ADP in the cytosol. Phosphoglycerate Kinase (EC 2.7.2.3), encoded by 1053184.3.5003_30.peg.
- 3-Phospho-D-glyceroyl phosphate <-> 2,3-bisphosphonato-D-glycerate(5-) + H+ in the cytosol. Diphosphoglyceromutase (EC 5.4.2.4), encoded by IE5_RS20970.
- Glyceraldehyde 3-phosphate + NAD+ + phosphate <-> 3-Phospho-D-glyceroyl phosphate + H+ + NADH in the cytosol. Glyceraldehyde-3-Phosphate Dehydrogenase (EC 1.2.1.12, 1.2.1.59), no gene assigned.
- Glyceraldehyde 3-phosphate + NADP+ + phosphate <-> 3-Phospho-D-glyceroyl phosphate + H+ + NADPH in the cytosol. D-Glyceraldehyde-3-phosphate:NADP+ oxidoreductase(phosphorylating) (EC 1.2.1.13, 1.2.1.59), encoded by 1053184.3.4479_15.peg or 1053184.3.699_12.peg.
- D-Glycerate 2-phosphate <-> 3-Phospho-D-glycerate in the cytosol. Phosphoglycerate Mutase (EC 5.4.2.1, 5.4.2.11, 5.4.2.12), encoded by 1053184.3.2307_33.peg or 1053184.3.5001_34.peg.
- D-Fructose 1,6-bisphosphate + H2O -> D-Fructose 6-phosphate + phosphate in the cytosol. Fructose-Bisphosphatase (EC 3.1.3.11), encoded by 1053184.3.4861_10.peg or 1053184.3.5210_10.peg.
- D-Glucose 6-phosphate <-> D-Fructose 6-phosphate in the cytosol. Glucose-6-Phosphate Isomerase (EC 5.3.1.9), encoded by 1053184.3.4791_27.peg.
- D-Glucose 1-phosphate <-> D-Glucose 6-phosphate in the cytosol. Phosphoglucomutase (EC 5.4.2.2, 5.4.2.5, 5.4.2.8), encoded by WP_001104221.1.
- H2O + Salicin 6-phosphate -> 2-(Hydroxymethyl)phenol + beta-D-glucose 6-phosphate in the cytosol. Salicin 6 phosphate glucohydrolase (EC 3.2.1.86), encoded by (WP_000145762.1 or WP_000760506.1 or IE5_RS25495 or IE5_RS28320) or (IE5_RS28320 or IE5_RS25495 or WP_000760506.1 or WP_000145762.1).
- Arbutin 6-phosphate + H2O -> D-Glucose 6-phosphate + Hydroquinone in the cytosol. Arbutin 6-phosphate glucohydrolase (EC 3.2.1.86), encoded by IE5_RS28320 or IE5_RS25495 or WP_000760506.1 or WP_000145762.1.
- Arbutin 6-phosphate + H2O -> beta-D-glucose 6-phosphate + Hydroquinone in the cytosol. Arbutin 6-phosphate glucohydrolase (EC 3.2.1.86), encoded by (WP_000145762.1 or IE5_RS25495 or WP_000760506.1 or IE5_RS28320) or (IE5_RS25495 or WP_000760506.1 or WP_000145762.1 or IE5_RS28320).
- Ethanol + NAD+ <-> Acetaldehyde + H+ + NADH in the cytosol. alcohol dehydrogenase (ethanol) (EC 1.1.1.1, 1.1.1.71), encoded by (IE5_RS10510 or WP_000645260.1 or WP_000901744.1 or IE5_RS12810 or WP_000644549.1 or WP_001158668.1 or IE5_RS21485) or (IE5_RS12810 or WP_000644549.1 or WP_001158668.1 or IE5_RS21485 or IE5_RS10510 or WP_000645260.1 or WP_000901744.1).
- Acetaldehyde + H2O + NAD+ -> Acetate + 2 H+ + NADH in the cytosol. Aldehyde Dehydrogenase (Acetaldehyde, NAD) (EC 1.2.1.3, 1.2.1.5), encoded by IE5_RS06205 or WP_000028382.1 or IE5_RS16980 or WP_000716458.1.
- Acetate + ATP + CoA -> Acetyl-CoA + AMP + Diphosphate in the cytosol. Acetyl Coenzyme A Synthetase (EC 6.2.1.1), encoded by IE5_RS22930.
- S-Acetyldihydrolipoamide + CoA <-> Acetyl-CoA + dihydrolipoamide in the cytosol. pyruvate dehydrogenase (dihydrolipoamide) reversible (EC 2.3.1.12), encoded by IE5_RS19430 or IE5_RS13370.
- dihydrolipoamide + NAD+ -> H+ + lipoamide + NADH in the cytosol. pyruvate dehydrogenase (dihydrolipoamide dehydrogenase) (EC 1.8.1.4), encoded by IE5_RS20430 or IE5_RS19425 or IE5_RS13365.
- Acetaldehyde + Thiamine diphosphate <-> Hydroxy ethyl Thiamin diphosphate in the cytosol. Thiamin diphosphate carboxylase, encoded by IE5_RS11810 or IE5_RS11810.
- D-Glyceraldehyde + H2O + NAD+ -> D-glycerate + 2 H+ + NADH in the cytosol. aldehyde dehydrogenase D glyceraldehyde NAD, encoded by WP_000716458.1 or IE5_RS06205 or WP_000028382.1 or IE5_RS16980.
- 6-Phospho-beta-D-glucosyl-(1,4)-D-glucose + H2O -> D-Glucose 6-phosphate + D-glucose in the cytosol. 6-phospho-beta-glucosidase (EC 3.2.1.86), encoded by (IE5_RS28320 or WP_000145762.1 or IE5_RS25495 or WP_000760506.1) or (WP_000145762.1 or IE5_RS25495 or WP_000760506.1 or IE5_RS28320).
- beta D-glucose <-> D-glucose in the cytosol. aldose 1-epimerase (glucose), reversible (EC 5.1.3.3), encoded by WP_000686359.1.
- ATP + D-glucose -> ADP + D-Glucose 6-phosphate + H+ in the cytosol. Hexokinase (D-Glucose:ATP) (EC 2.7.1.1, 2.7.1.2), encoded by IE5_RS20950 or WP_000391701.1.
- D-Glycerate 2-phosphate <-> H2O + Phosphoenolpyruvate in the cytosol. Enolase (EC 4.2.1.11), encoded by 1053184.3.5000_3.peg.
- ADP + H+ + Phosphoenolpyruvate -> ATP + Pyruvate in the cytosol. Pyruvate Kinase (EC 2.7.1.40), encoded by 1053184.3.3136_36.peg or 1053184.3.4494_36.peg.
- L-lactate + NAD+ <-> H+ + NADH + Pyruvate in the cytosol. L-Lactate Dehydrogenase (EC 1.1.1.27), encoded by (WP_000715340.1 or IE5_RS24595 or IE5_RS08965 or IE5_RS24035 or WP_000715321.1 or WP_000820650.1) or (IE5_RS24035 or IE5_RS08965 or IE5_RS24595 or WP_000715340.1 or WP_000820650.1 or WP_000715321.1).
- ATP + H2O + Pyruvate -> AMP + 2 H+ + Phosphoenolpyruvate + phosphate in the cytosol. phosphoenolpyruvate synthase (EC 2.7.9.2), encoded by IE5_RS15010 or WP_000094214.1.
- ATP + D-Fructose 1-phosphate -> ADP + D-Fructose 1,6-bisphosphate + H+ in the cytosol. fructose-1-phosphate kinase (EC 2.7.1.56), encoded by (IE5_RS18175 or WP_000640830.1) and unknown gene.
- ATP + D-Glucose 1-phosphate + H+ -> ADP alpha-D-glucoside(2-) + Diphosphate in the cytosol. glucose-1-phosphate adenylyltransferase (EC 2.7.7.27), encoded by IE5_RS24010 and (IE5_RS24015 or WP_000057606.1 or WP_000504161.1).
- ATP + beta D-glucose -> ADP + beta-D-glucose 6-phosphate + H+ in the cytosol. ATPD-glucose 6-phosphotransferase (EC 2.7.1.1), encoded by IE5_RS20950 or WP_000391701.1.
- 3-Phospho-D-erythronate <-> H2O + Phosphoenol-4-deoxy-3-tetrulosonate in the cytosol. 3-Phospho-D-erythronate hydro-lyase, encoded by WP_000403265.1 or IE5_RS23925.
- ATP + D-Tagatose 6-phosphate -> ADP + H+ + D-Tagatose 1,6-biphosphate in the cytosol. Phosphofructokinase (EC 2.7.1.11), encoded by (unknown gene and (IE5_RS18175 or WP_000640830.1)) or IE5_RS22605 or (WP_000148218.1 or IE5_RS29470 or IE5_RS29475) or WP_002101614.1.

Genes: WP_000760506.1, IE5_RS25495, WP_000145762.1, IE5_RS28320, IE5_RS22930, IE5_RS10510, WP_000645260.1, WP_000901744.1, IE5_RS12810, WP_000644549.1, WP_001158668.1, IE5_RS21485, IE5_RS06205, WP_000028382.1, IE5_RS16980, WP_000716458.1, IE5_RS20970, IE5_RS03915, 1053184.3.5000_3.peg, 1053184.3.5212_5.peg, 1053184.3.4861_10.peg, 1053184.3.5210_10.peg, IE5_RS18175, WP_000640830.1, IE5_RS24070, WP_000103658.1, WP_000686359.1, 1053184.3.4479_15.peg, 1053184.3.699_12.peg, IE5_RS24010, IE5_RS24015, WP_000057606.1, WP_000504161.1, IE5_RS20950, WP_000391701.1, WP_000715340.1, IE5_RS24595, IE5_RS08965, IE5_RS24035, WP_000715321.1, WP_000820650.1, IE5_RS19430, IE5_RS13370, IE5_RS20430, IE5_RS19425, IE5_RS13365, WP_000403265.1, IE5_RS23925, 1053184.3.4495_22.peg, IE5_RS22605, WP_000148218.1, IE5_RS29470, IE5_RS29475, WP_002101614.1, 1053184.3.4791_27.peg, 1053184.3.5003_30.peg, 1053184.3.2307_33.peg, 1053184.3.5001_34.peg, WP_001104221.1, IE5_RS15010, WP_000094214.1, 1053184.3.3136_36.peg, 1053184.3.4494_36.peg, IE5_RS11810, 1053184.3.5002_45.peg

Subsystem: Glycolysis/gluconeogenesis